One subsystem of Zea_mays_SEED_model (pascalschlaepferprivate/fba_model_tests), a genome-scale metabolic model of an organism or community that the file does not name: 9 reactions.
The model file names no subsystems; reactions are grouped by the subsystem or pathway that their identifiers have in BiGG, VMH, KEGG or MetaCyc, so a group may be only a fragment of its pathway.

reaction | equation | compartment | EC | gene rule | PMID
ATP:dephospho-CoA 3'-phosphotransferase | ATP + Dephospho-CoA => ADP + CoA + H+ | peroxisome_0 | 2.7.1.24 | unknown gene | -
5 10 Methylenetetrahydrofolate 3 methyl 2 oxobutanoate hydroxymethyltransferase | H2O + 3-Methyl-2-oxobutanoate + 5-10-Methylenetetrahydrofolate <=> Tetrahydrofolate + 2-Dehydropantoate | cytosol_0 | 2.1.2.11 | unknown gene | -
Pantoate NADP plus 2 oxidoreductase | NADP + Pantoate <=> NADPH + H+ + 2-Dehydropantoate | cytosol_0 | 1.1.1.169 | unknown gene | -
5 10 Methylenetetrahydrofolate 3 methyl 2 oxobutanoate hydroxymethyltransferase m0 | H2O + 3-Methyl-2-oxobutanoate + 5-10-Methylenetetrahydrofolate <=> Tetrahydrofolate + 2-Dehydropantoate | mitochondria_0 | 2.1.2.11 | unknown gene | -
ATP:pantothenate 4'-phosphotransferase | ATP + PAN => ADP + H+ + 4-phosphopantothenate | cytosol_0 | 2.7.1.33 | unknown gene | -
4 Phosphopantothenate L cysteine ligase | CTP + L-Cysteine + 4-phosphopantothenate => PPi + CMP + 2 H+ + (R)-4'-Phosphopantothenoyl-L-cysteine | cytosol_0 | 6.3.2.5 | unknown gene | -
N-[(R)-4'-Phosphopantothenoyl]-L-cysteine carboxy-lyase | H+ + (R)-4'-Phosphopantothenoyl-L-cysteine => CO2 + Phosphopantetheine | cytosol_0 | 4.1.1.36 | unknown gene | -
ATP:pantetheine-4'-phosphate adenylyltransferase | ATP + Phosphopantetheine <=> PPi + Dephospho-CoA | cytosol_0 | 2.7.7.3 | unknown gene | -
ATP:dephospho-CoA 3'-phosphotransferase | ATP + Dephospho-CoA => ADP + CoA + H+ | cytosol_0 | 2.7.1.24 | unknown gene | -

Subsystem: Pantothenate and CoA biosynthesis